Cardiolipin Biosynthesis CL(13:0/16:0/19:0/19:0) (SMP0269443)

Organism: Mus musculus
Category: Metabolite Pathway / Metabolic

Summary
Cardiolipin (CL) is an important component of the inner mitochondrial membrane where it constitutes about 20% of the total lipid composition. It is essential for the optimal function of numerous enzymes that are involved in mitochondrial energy metabolism (Wikipedia). Cardiolipin biosynthesis occurs mainly in the mitochondria, but there also exists an alternative synthesis route for CDP-diacylglycerol that takes place in the endoplasmic reticulum. This second route may supplement this pathway. All membrane-localized enzymes are coloured dark green in the image. First, dihydroxyacetone phosphate (or glycerone phosphate) from glycolysis is used by the cytosolic enzyme glycerol-3-phosphate dehydrogenase [NAD(+)] to synthesize sn-glycerol 3-phosphate. Second, the mitochondrial outer membrane enzyme glycerol-3-phosphate acyltransferase esterifies an acyl-group to the sn-1 position of sn-glycerol 3-phosphate to form 1-acyl-sn-glycerol 3-phosphate (lysophosphatidic acid or LPA). Third, the enzyme 1-acyl-sn-glycerol-3-phosphate acyltransferase converts LPA into phosphatidic acid (PA or 1,2-diacyl-sn-glycerol 3-phosphate) by esterifying an acyl-group to the sn-2 position of the glycerol backbone. PA is then transferred to the inner mitochondrial membrane to continue cardiolipin synthesis. Fourth, magnesium-dependent phosphatidate cytidylyltransferase catalyzes the conversion of PA into CDP-diacylglycerol. Fifth, CDP-diacylglycerol--glycerol-3-phosphate 3-phosphatidyltransferase synthesizes phosphatidylglycerophosphate (PGP). Sixth, phosphatidylglycerophosphatase and protein-tyrosine phosphatase dephosphorylates PGP to form phosphatidylglycerol (PG). Last, cardiolipin synthase catalyzes the synthesis of cardiolipin by transferring a phosphatidyl group from a second CDP-diacylglycerol to PG. It requires a divalent metal cation cofactor.

References
PMID 3027100, PMID 3755721, PMID 3015943, PMID 1721057, PMID 16682971, PMID 16141072